Retinol metabolism in Homo sapiens
Subsystem of blankName (QuantitativeBiology/ai-hackathon-humangem), a genome-scale metabolic model of Homo sapiens. It holds 93 reactions and 129 genes.

- NADP+ + retinol => H+ + NADPH + retinal in the endoplasmic reticulum. retinol: NADP+ oxidoreductase (EC 1.1.1.300), encoded by RDH11 or DHRS9 or RDH8 or RDH10 or RDH12 or DHRS3. Rhea 25033; KEGG R08379; MetaNetX MNXR103440.
- H2O + NAD+ + retinal => 2 H+ + NADH + retinoate in the endoplasmic reticulum. retinal:NAD+ oxidoreductase (EC 1.2.1.36), encoded by ALDH1A2 or ALDH1A1. Rhea 16178, 16177; KEGG R02123; MetaNetX MNXR103412.
- H+ + NADPH + O2 + retinoate => 18-hydroxy-all-trans-retinoate + H2O + NADP+ in the endoplasmic reticulum. MAR06658 (EC 1.14.14.1), encoded by CYP3A43 or CYP2D6 or CYP3A5 or CYP2C18 or CYP2E1 or CYP2J2 or CYP19A1 or CYP1B1 or CYP2C9 or CYP2C8 or CYP1A1 or CYP1A2 or CYP4B1 or CYP2U1 or CYP3A4 or CYP3A7 or CYP2C19 or CYP2S1 or CYP4F11 or CYP4Z1 or CYP4F12 or CYP4X1 or CYP4F8 or CYP2B6 or CYP2F1 or CYP2A13 or CYP2A7 or CYP2A6. PMID 12091498, 10823918. KEGG R08390; MetaNetX MNXR103585.
- 9-cis-retinoate <=> retinoate in the endoplasmic reticulum. MAR06660, no gene assigned. PMID 9647871. MetaNetX MNXR103714.
- 13-cis-retinoate <=> retinoate in the endoplasmic reticulum. MAR06662, no gene assigned. PMID 9647871. MetaNetX MNXR103424.
- 13-cis-retinal + H2O + NAD+ <=> 2 H+ + NADH + retinoate in the endoplasmic reticulum. MAR06674 (EC 1.2.1.36), encoded by ALDH1A2 or ALDH1A1. PMID 10559215. MetaNetX MNXR103783.
- H+ + NADPH + O2 + retinoate => 4-hydroxy-all-trans-retinoate + H2O + NADP+ in the endoplasmic reticulum. MAR06701 (EC 1.14.-.-), encoded by CYP26A1. KEGG R08392.
- 4-hydroxy-all-trans-retinoate + H+ + NADPH + O2 => 4-oxo-all-trans-retinoate + 2 H2O + NADP+ in the endoplasmic reticulum. MAR06703 (EC 1.14.-.-), encoded by CYP26B1.
- 4-hydroxy-all-trans-retinoate + UDP-glucuronate => H+ + rac-4-hydroxy-4-O-(beta-D-glucuronide)-all-trans-retinoate + UDP in the endoplasmic reticulum. MAR06705 (EC 2.4.1.17), encoded by UGT2B10 or UGT2A3 or UGT2B28 or UGT3A1 or UGT2B4 or UGT1A6 or UGT3A2 or UGT2B7 or UGT2A1 or UGT2B15 or UGT2B17 or UGT2B11 or UGT1A5 or UGT1A9 or UGT1A1 or UGT1A8 or UGT1A10 or UGT1A3 or UGT1A7 or UGT1A4.
- retinoate + UDP-glucuronate => retinoyl-glucuronide + UDP in the endoplasmic reticulum. MAR08713 (EC 2.4.1.17), encoded by UGT1A1 or UGT1A8 or UGT1A10. KEGG R02902; MetaNetX MNXR105100.
- H+ + NADPH + O2 + retinal => 4-OH-retinal + H2O + NADP+ in the endoplasmic reticulum. MAR06649 (EC 1.14.14.1), encoded by CYP1A2. PMID 9647871. MetaNetX MNXR103570.
- retinal => 9-cis-retinal in the endoplasmic reticulum. MAR06650, encoded by RBP2 or RBP1. PMID 9647871. MetaNetX MNXR103423.
- 9-cis-retinal + H2O + NAD+ <=> 9-cis-retinoate + 2 H+ + NADH in the endoplasmic reticulum. MAR06652 (EC 1.2.1.36), encoded by ALDH1A2 or ALDH1A1. PMID 11007799, 11279029, 10559215. Rhea 42087, 42084; MetaNetX MNXR103565.
- 9-cis-retinoate + NADPH + O2 => 4-oxo-9-cis-retinoate + H+ + H2O + NADP+ in the endoplasmic reticulum. MAR06665 (EC 1.14.-.-), encoded by CYP26B1. PMID 12091498, 10823918. MetaNetX MNXR103583.
- 4-oxo-9-cis-retinoate + UDP-glucuronate => 4-oxo-9-cis-retinoyl-beta-glucuronide + UDP in the endoplasmic reticulum. MAR06669 (EC 2.4.1.17), encoded by UGT2B10 or UGT2A3 or UGT2B28 or UGT3A1 or UGT2B4 or UGT1A6 or UGT3A2 or UGT2B7 or UGT2A1 or UGT2B15 or UGT2B17 or UGT2B11 or UGT1A5 or UGT1A9 or UGT1A1 or UGT1A8 or UGT1A10 or UGT1A3 or UGT1A7 or UGT1A4. PMID 8295481. MetaNetX MNXR103628.
- 9-cis-retinoate + UDP-glucuronate => 9-cis-retinoyl-beta-D-glucuronide + UDP in the endoplasmic reticulum. MAR06667 (EC 2.4.1.17), encoded by UGT2B10 or UGT2A3 or UGT2B28 or UGT3A1 or UGT2B4 or UGT1A6 or UGT3A2 or UGT2B7 or UGT2A1 or UGT2B15 or UGT2B17 or UGT2B11 or UGT1A5 or UGT1A9 or UGT1A1 or UGT1A8 or UGT1A10 or UGT1A3 or UGT1A7 or UGT1A4. PMID 8295481. MetaNetX MNXR103627.
- 9-cis-retinal + H+ + NADPH + O2 => 4-OH-9-cis-retinal + H2O + NADP+ in the endoplasmic reticulum. MAR06654 (EC 1.14.14.1), encoded by CYP1A2. PMID 9647871. MetaNetX MNXR103568.
- 4-OH-9-cis-retinal + H+ + NADPH + O2 => 4-oxo-9-cis-retinal + 2 H2O + NADP+ in the endoplasmic reticulum. MAR06656 (EC 1.14.14.1), encoded by CYP1A2.
- 13-cis-retinal <=> retinal in the endoplasmic reticulum. MAR06673, no gene assigned. PMID 9647871. MetaNetX MNXR103713.
- NAD+ + retinol => H+ + NADH + retinal in the endoplasmic reticulum. retinol:NAD+ oxidoreductase (EC 1.1.1.1, 1.1.1.105), encoded by HSD17B6 or RDH5 or ADHFE1 or SDR16C5 or ADH6 or ADH1A or ADH7 or ADH1B or ADH5 or ADH4 or ADH1C. Rhea 21284; KEGG R02124; MetaNetX MNXR103439.
- H+ + NADPH + O2 + retinol => 4-hydroxyvitamin A1 + H2O + NADP+ in the endoplasmic reticulum. MAR06642 (EC 1.14.-.-), encoded by CYP26B1. PMID 9581846. MetaNetX MNXR103582.
- 9-cis-retinal + H+ + NADH <=> 9-cis-retinol + NAD+ in the cytosol. 9-cis-retinol:NAD+ oxidoreductase (EC 1.1.1.105), encoded by HSD17B6 or RDH5 or RDH16 or RLBP1 or DHRS4 or SDR16C5 or DHRS4L2 or ADH4 or RBP3. Rhea 42055, 42052; KEGG R08382.
- 9-cis-retinal + H+ + NADPH + O2 => 4-OH-9-cis-retinal + H2O + NADP+ in the cytosol. MAR06653 (EC 1.14.14.1), encoded by CYP1A2. PMID 9647871. MetaNetX MNXR103567.
- 4-OH-9-cis-retinal + H+ + NADPH + O2 => 4-oxo-9-cis-retinal + 2 H2O + NADP+ in the cytosol. MAR06655 (EC 1.14.14.1), encoded by CYP1A2.
- 9,13-cis-retinoate <=> 9-cis-retinoate in the cytosol. MAR06663 (EC 5.-.-.-), no gene assigned. PMID 9380738. MetaNetX MNXR103571.
- 9-cis-retinoate <=> retinoate in the cytosol. MAR06659, no gene assigned. PMID 9647871. MetaNetX MNXR103714.
- H+ + NADPH + O2 + retinoate => 18-hydroxy-all-trans-retinoate + H2O + NADP+ in the cytosol. MAR06657 (EC 1.14.14.1), encoded by CYP3A43 or CYP2D6 or CYP3A5 or CYP2C18 or CYP2E1 or CYP2J2 or CYP19A1 or CYP1B1 or CYP2C9 or CYP2C8 or CYP1A1 or CYP1A2 or CYP4B1 or CYP2U1 or CYP3A4 or CYP3A7 or CYP2C19 or CYP2S1 or CYP4F11 or CYP4Z1 or CYP4F12 or CYP4X1 or CYP4F8 or CYP2B6 or CYP2F1 or CYP2A13 or CYP2A7 or CYP2A6. PMID 12091498, 10823918. KEGG R08390; MetaNetX MNXR103585.
- 13-cis-retinoate <=> retinoate in the cytosol. MAR06661, encoded by GSTM1. PMID 9647871.
- H+ + NADPH + O2 + retinoate => 4-hydroxy-all-trans-retinoate + H2O + NADP+ in the cytosol. MAR06700 (EC 1.14.-.-), encoded by CYP26A1. KEGG R08392.
- 4-hydroxy-all-trans-retinoate + H+ + NADPH + O2 => 4-oxo-all-trans-retinoate + 2 H2O + NADP+ in the cytosol. MAR06702 (EC 1.14.-.-), encoded by CYP26B1.
- 4-hydroxy-all-trans-retinoate + UDP-glucuronate => H+ + rac-4-hydroxy-4-O-(beta-D-glucuronide)-all-trans-retinoate + UDP in the cytosol. MAR06704 (EC 2.4.1.17), encoded by UGT2B10 or UGT2A3 or UGT2B28 or UGT3A1 or UGT2B4 or UGT1A6 or UGT3A2 or UGT2B7 or UGT2A1 or UGT2B15 or UGT2B17 or UGT2B11 or UGT1A5 or UGT1A9 or UGT1A1 or UGT1A8 or UGT1A10 or UGT1A3 or UGT1A7 or UGT1A4.
- 2 H+ + NADPH + retinoate <=> H2O + NADP+ + retinal in the cytosol. MAR08698, no gene assigned. MetaNetX MNXR103413.
- H2O + NAD+ + retinal => 2 H+ + NADH + retinoate in the cytosol. retinal:NAD+ oxidoreductase (EC 1.2.1.36), encoded by ALDH1A2 or ALDH1A1 or ALDH1A3. Rhea 16178, 16177; KEGG R02123; MetaNetX MNXR103412.
- H+ + NADPH + O2 + retinoate => 4-hydroxyretinoic acid + H2O + NADP+ in the cytosol. MAR08700, encoded by CYP2J2 or CYP2C9 or CYP2C8. KEGG R08392; MetaNetX MNXR103421.
- O2 + 2 retinoate => 2 4-oxo-13-cis-retinoate in the cytosol. MAR08703, no gene assigned. MetaNetX MNXR102210.
- 13-cis-oxo-retinoate <=> 4-oxo-13-cis-retinoate in the cytosol. MAR08704, no gene assigned. MetaNetX MNXR103425.
- ATP + CoA + retinoate => AMP + PPi + retinoyl-CoA in the cytosol. MAR08712, no gene assigned. MetaNetX MNXR104008.
- H+ + NADPH + O2 + retinal => 4-OH-retinal + H2O + NADP+ in the cytosol. MAR06648 (EC 1.14.14.1), encoded by CYP1A2. PMID 9647871. MetaNetX MNXR103569.
- retinal => 11-cis-retinal in the cytosol. all-trans-Retinal 11-cis-trans-isomerase, encoded by RBP2 or RBP1. KEGG R02126; MetaNetX MNXR103422.
- 11-cis-retinal + H+ + NADH <=> 11-cis-retinol + NAD+ in the cytosol. 11-cis-retinol:NAD+ oxidoreductase (EC 1.1.1.105), encoded by HSD17B6 or RDH5 or RDH16 or RLBP1 or DHRS4 or SDR16C5 or DHRS4L2 or RBP3. Rhea 42063, 42060; KEGG R03048; MetaNetX MNXR107910.
- 11-cis-retinol + PC-LD pool => 1-lysolecithin pool + retinyl-ester in the cytosol. phosphatidylcholine:retinol O-acyltransferase (EC 2.3.1.135, 2.3.1.75), encoded by DGAT2 or RBP2 or RBP1 or LRAT or AWAT2 or DGAT1 or AWAT1. KEGG R08389; MetaNetX MNXR111934.
- H2O + retinyl-ester => H+ + retinol + fatty acid pool in the cytosol. MAR06636 (EC 3.1.1.1, 3.1.1.3), encoded by PNPLA4 or LIPE or PNPLA3 or LIPG or AADAC or DAGLA or RBP4 or CES5A or DAGLB or LIPC or CEL or CES3 or CES2 or PNLIP or PNPLA2 or LIPF or PNLIPRP1 or CES1 or PNLIPRP3 or PNLIPRP2.
- NADP+ + retinol => H+ + NADPH + retinal in the cytosol. retinol: NADP+ oxidoreductase (EC 1.1.1.300), encoded by RDH11 or DHRS9 or RDH8 or RDH10 or RDH12 or DHRS3. Rhea 25033; KEGG R08379; MetaNetX MNXR103440.
- 13-cis-retinal <=> retinal in the cytosol. MAR06672, no gene assigned. PMID 9647871. MetaNetX MNXR103713.
- APE + H+ + H2O <=> PE-LD pool + retinal in the cytosol. MAR06690, no gene assigned.
- A2PE-H2 + H2O <=> APE + H+ + retinal in the cytosol. MAR06691, no gene assigned.
- 9-cis-retinal <=> retinal in the cytosol. MAR08702, no gene assigned. MetaNetX MNXR103423.
- NAD+ + retinol => H+ + NADH + retinal in the cytosol. retinol:NAD+ oxidoreductase (EC 1.1.1.1, 1.1.1.105), encoded by HSD17B6 or RDH5 or ADHFE1 or SDR16C5 or ADH6 or ADH1A or ADH7 or ADH1B or ADH5 or ADH4 or ADH1C. Rhea 21284; KEGG R02124; MetaNetX MNXR103439, MNXR189842.
- NADPH + O2 + retinol => 4-oxoretinol + H+ + H2O + NADP+ in the cytosol. MAR06634 (EC 1.14.-.-), encoded by CYP26A1.
- PC-LD pool + retinol => 1-lysolecithin pool + retinyl-ester in the cytosol. phosphatidylcholine:retinol O-acyltransferase (EC 2.3.1.135, 2.3.1.75), encoded by DGAT2 or RBP2 or RBP1 or LRAT or AWAT2 or DGAT1 or AWAT1. KEGG R08387; MetaNetX MNXR111932.
- H2O + retinyl-ester => 11-cis-retinol + H+ + fatty acid pool in the cytosol. all-trans-retinyl ester acylhydrolase, 11-cis-retinol forming (EC 3.1.1.64), encoded by RPE65. Rhea 31771; KEGG R08388; MetaNetX MNXR111933.
- 11-cis-retinol + palmitoyl-CoA <=> 11-cis-retinyl-palmitate + CoA in the cytosol. Palmitoyl-CoA:retinol O-acyltransferase (EC 2.3.1.75, 2.3.1.76, 2.3.1.135), encoded by DGAT2 or LRAT or AWAT2 or DGAT1 or AWAT1. KEGG R08381; MetaNetX MNXR111926.
- 11-cis-retinal + H+ + NADPH <=> 11-cis-retinol + NADP+ in the cytosol. 11-cis-retinol: NADP+ oxidoreductase (EC 1.1.1.105), encoded by HSD17B6 or RDH5 or RDH16 or RLBP1 or DHRS4 or SDR16C5 or DHRS4L2 or RBP3. Rhea 54915, 54912; KEGG R08380; MetaNetX MNXR96890.
- 11-cis-retinol <=> retinol in the cytosol. all-trans-Retinol 11-cis-trans-isomerase, no gene assigned. Rhea 19141; KEGG R02369; MetaNetX MNXR104002.
- retinol => anhydroretinol + H2O in the cytosol. MAR06640 (EC 4.2.1.-), encoded by RPP14 or SCARF2. PMID 9581846. MetaNetX MNXR103641.
- H+ + NADPH + O2 + retinol => 4-hydroxyvitamin A1 + H2O + NADP+ in the cytosol. MAR06641 (EC 1.14.-.-), encoded by CYP26B1. PMID 9581846. MetaNetX MNXR103582.
- retinol => 9-cis-retinol in the cytosol. MAR06643, encoded by RBP2 or RBP1.
- retinol => 13-cis-retinol in the cytosol. MAR06645, encoded by RBP2 or RBP1.
- 13-cis-retinal + H+ + NADH <=> 13-cis-retinol + NAD+ in the cytosol. MAR08710 (EC 1.1.1.315), encoded by RDH5. Rhea 42059, 42056; MetaNetX MNXR103443.
- 9-cis-retinoate + NADPH + O2 => 4-oxo-9-cis-retinoate + H+ + H2O + NADP+ in the cytosol. MAR06664 (EC 1.14.-.-), encoded by CYP26B1. PMID 12091498, 10823918. MetaNetX MNXR103583.
- 4-oxo-9-cis-retinoate + UDP-glucuronate <=> 4-oxo-9-cis-retinoyl-beta-glucuronide + UDP in the cytosol. MAR06668 (EC 2.4.1.17), encoded by UGT2B10 or UGT2A3 or UGT2B28 or UGT3A1 or UGT2B4 or UGT1A6 or UGT3A2 or UGT2B7 or UGT2A1 or UGT2B15 or UGT2B17 or UGT2B11 or UGT1A5 or UGT1A9 or UGT1A1 or UGT1A8 or UGT1A10 or UGT1A3 or UGT1A7 or UGT1A4. PMID 8295481.
- 4-oxo-9-cis-retinoate + H+ + NADPH <=> 9-cis-4-oxo-13,14-dihydro-retinoate + NADP+ in the cytosol. MAR06670 (EC 1.1.1.-), encoded by HSD17B14 or HSD3B7 or DHRS2 or HTATIP2 or RDH10 or MDH1B or RDH12 or CBR4 or CTBP1 or RDH13 or BDH2 or HSD11B1L or SDR9C7 or SDR16C5 or HSD11B2 or SDR42E2 or SDR42E1 or WWOX or AKR1C1 or ADH5 or AKR1B10 or HSD17B11 or AKR1C4 or HSD17B8 or AKR1B15 or RDH14. PMID 12117568. MetaNetX MNXR103642.
- 9-cis-retinoate + UDP-glucuronate => 9-cis-retinoyl-beta-D-glucuronide + UDP in the cytosol. MAR06666 (EC 2.4.1.17), encoded by UGT2B10 or UGT2A3 or UGT2B28 or UGT3A1 or UGT2B4 or UGT1A6 or UGT3A2 or UGT2B7 or UGT2A1 or UGT2B15 or UGT2B17 or UGT2B11 or UGT1A5 or UGT1A9 or UGT1A1 or UGT1A8 or UGT1A10 or UGT1A3 or UGT1A7 or UGT1A4. PMID 8295481.
- 13-cis-retinal + H2O + NAD+ <=> 13-cis-retinoate + 2 H+ + NADH in the cytosol. MAR06675 (EC 1.2.1.36), encoded by ALDH1A2 or ALDH1A1. PMID 10559215, 11007799. MetaNetX MNXR103414.
- 13-cis-retinoate + UDP-glucuronate => 13-cis-retinoyl-glucuronide + UDP in the cytosol. MAR06679 (EC 2.4.1.17), encoded by UGT2B10 or UGT2A3 or UGT2B28 or UGT3A1 or UGT2B4 or UGT1A6 or UGT3A2 or UGT2B7 or UGT2A1 or UGT2B15 or UGT2B17 or UGT2B11 or UGT1A5 or UGT1A9 or UGT1A1 or UGT1A8 or UGT1A10 or UGT1A3 or UGT1A7 or UGT1A4. PMID 10702251.
- 13-cis-retinoate + H+ + NADPH + O2 => 4-oxo-13-cis-retinoate + H2O + NADP+ in the cytosol. MAR06681 (EC 1.14.-.-), encoded by CYP26B1. PMID 12091498, 10823918. MetaNetX MNXR103584.
- 13-cis-retinoate + H+ + NADPH + O2 => 5,6-epoxy-13-cis-retinoate + H2O + NADP+ in the cytosol. MAR06683 (EC 1.14.-.-), encoded by CYP26B1. PMID 11221542. MetaNetX MNXR103639.
- 5,6-epoxy-13-cis-retinoate + UDP-glucuronate => rac-5,6-epoxy-retinoyl-beta-D-glucuronide + UDP in the cytosol. MAR06685 (EC 2.4.1.17), encoded by UGT2B10 or UGT2A3 or UGT2B28 or UGT3A1 or UGT2B4 or UGT1A6 or UGT3A2 or UGT2B7 or UGT2A1 or UGT2B15 or UGT2B17 or UGT2B11 or UGT1A5 or UGT1A9 or UGT1A1 or UGT1A8 or UGT1A10 or UGT1A3 or UGT1A7 or UGT1A4. PMID 10702251.
- 13-cis-retinoate + H+ + NADPH + O2 => 5,8-epoxy-13-cis-retinoate + H2O + NADP+ in the cytosol. MAR06687 (EC 1.14.-.-), encoded by CYP26B1. PMID 11221542. MetaNetX MNXR103639.
- 13-cis-retinal + H2O + NADP+ <=> 13-cis-retinoate + 2 H+ + NADPH in the cytosol. MAR08699, no gene assigned. MetaNetX MNXR103415.
- 2 13-cis-retinoate + O2 => 2 13-cis-oxo-retinoate in the cytosol. MAR08706, no gene assigned. MetaNetX MNXR102211.
- 13-cis-retinal + H2O + NAD+ <=> 13-cis-retinoate + 2 H+ + NADH in the endoplasmic reticulum. MAR06676 (EC 1.2.1.36), encoded by ALDH1A2 or ALDH1A1. PMID 10559215, 11007799. MetaNetX MNXR103414.
- 13-cis-retinoate + UDP-glucuronate => 13-cis-retinoyl-beta-D-glucuronide + UDP in the endoplasmic reticulum. MAR06680 (EC 2.4.1.17), encoded by UGT2B10 or UGT2A3 or UGT2B28 or UGT3A1 or UGT2B4 or UGT1A6 or UGT3A2 or UGT2B7 or UGT2A1 or UGT2B15 or UGT2B17 or UGT2B11 or UGT1A5 or UGT1A9 or UGT1A1 or UGT1A8 or UGT1A10 or UGT1A3 or UGT1A7 or UGT1A4. PMID 10702251.
- 13-cis-retinoate + H+ + NADPH + O2 => 4-oxo-13-cis-retinoate + H2O + NADP+ in the endoplasmic reticulum. MAR06682 (EC 1.14.-.-), encoded by CYP26B1. PMID 12091498, 10823918. MetaNetX MNXR103584.
- 13-cis-retinoate + H+ + NADPH + O2 => 5,6-epoxy-13-cis-retinoate + H2O + NADP+ in the endoplasmic reticulum. MAR06684 (EC 1.14.-.-), encoded by CYP26B1. PMID 11221542.
- 5,6-epoxy-13-cis-retinoate + UDP-glucuronate => rac-5,6-epoxy-retinoyl-beta-D-glucuronide + UDP in the endoplasmic reticulum. MAR06686 (EC 2.4.1.17), encoded by UGT2B10 or UGT2A3 or UGT2B28 or UGT3A1 or UGT2B4 or UGT1A6 or UGT3A2 or UGT2B7 or UGT2A1 or UGT2B15 or UGT2B17 or UGT2B11 or UGT1A5 or UGT1A9 or UGT1A1 or UGT1A8 or UGT1A10 or UGT1A3 or UGT1A7 or UGT1A4. PMID 10702251. MetaNetX MNXR103625.
- 13-cis-retinoate + UDP-glucuronate => 13-cis-retinoyl-glucuronide + UDP in the endoplasmic reticulum. MAR08717 (EC 2.4.1.17), encoded by UGT1A1 or UGT1A8 or UGT1A10. MetaNetX MNXR105101.
- 13-cis-retinal + H+ + NADPH + O2 => 4-OH-13-cis-retinal + H2O + NADP+ in the cytosol. MAR06677 (EC 1.14.-.-), encoded by CYP26A1. PMID 9647871. MetaNetX MNXR103566.
- 13-cis-retinal + H+ + NADPH + O2 => 4-OH-13-cis-retinal + H2O + NADP+ in the endoplasmic reticulum. MAR06678 (EC 1.14.-.-), encoded by CYP26A1. PMID 9647871. MetaNetX MNXR103566.
- A2PE-H2 + FAD <=> A2PE + FADH2 in the cytosol. MAR06692, no gene assigned.
- A2PE + H2O <=> H+ + N-retinylidene-N-retinylethanolamine + phosphatidate-LD-PE pool in the cytosol. MAR06693, no gene assigned.
- N-retinylidene-N-retinylethanolamine <=> iso-A2E(13-cis) in the cytosol. MAR06694, no gene assigned. PMID 10852960, 11756445, 11756445. MetaNetX MNXR103621.
- N-retinylidene-N-retinylethanolamine <=> iso-A2E(11-cis) in the cytosol. MAR06695, no gene assigned. PMID 11756445, 10852960. MetaNetX MNXR103622.
- N-retinylidene-N-retinylethanolamine <=> iso-A2E(9-cis) in the cytosol. MAR06697, no gene assigned. PMID 10852960, 11756445. MetaNetX MNXR103623.
- N-retinylidene-N-retinylethanolamine <=> iso-A2E(9,13-di-cis) in the cytosol. MAR06699, no gene assigned. PMID 11756445, 10852960, 11756445. MetaNetX MNXR103624.
- beta-carotene + O2 => 2 retinal in the cytosol. beta-carotene:oxygen 15,15'-oxidoreductase (bond-cleaving) (EC 3.1.6.14), encoded by BCO1. Rhea 32887; KEGG R00032; MetaNetX MNXR96222.
- NAD+ + retinol => H+ + retinal + NADH in the nucleus. MAR20001 (EC 1.1.1.105), encoded by ADH4. Rhea 21284; KEGG R02124; MetaNetX MNXR189842.
- H2O + NAD+ + retinal => 2 H+ + retinoate + NADH in the nucleus. MAR20011 (EC 1.2.1.36), encoded by ALDH1A3. Rhea 42080; KEGG R02123; MetaNetX MNXR146215.
- NAD+ + 9-cis-retinol => H+ + NADH + 9-cis-retinal in the nucleus. MAR20003 (EC 1.1.1.315), encoded by ADH4. Rhea 42052; KEGG R08382; MetaNetX MNXR103441.
- NAD+ + 10-HETE => H+ + NADH + 20-oxo-(5Z,8Z,11Z,14Z)-eicosatetraenoate in the nucleus. MAR20007, encoded by ADH4. Rhea 39799; MetaNetX MNXR167708.
- H2O + NAD+ + 20-oxo-(5Z,8Z,11Z,14Z)-eicosatetraenoate => 2 H+ + NADH + (5Z,8Z,11Z,14Z)-eicosatetraenedioate in the nucleus. MAR20005, encoded by ADH4. Rhea 39803; MetaNetX MNXR167709.
- 10-HETE + NAD+ => H+ + NADH + 20-oxo-(5Z,8Z,11Z,14Z)-eicosatetraenoate in the cytosol. MAR20008, encoded by ADH4 or ADH5. Rhea 39799; MetaNetX MNXR167708.
- H2O + NAD+ + 20-oxo-(5Z,8Z,11Z,14Z)-eicosatetraenoate => 2 H+ + NADH + (5Z,8Z,11Z,14Z)-eicosatetraenedioate in the cytosol. MAR20006, encoded by ADH4 or ADH5. Rhea 39803; MetaNetX MNXR167709.